One subsystem of Generated by homology with MetaCyc database (JunGeng/Microbiota-D3), a genome-scale metabolic model of Holdemania filiformis DSM 12042: 3 reactions and 3 genes.

- ditrans,octacis-undecaprenyldiphospho-[(N-acetyl-beta-D-glucosaminyl)-(1,4)-]-N-acetyl-alpha-D-muramoyl-L-alanyl-gamma-D-glutamyl-meso-2,6-diaminopimeloyl-D-alanyl-D-alanine + D-Alanyl-alanyl-poly(glycerolphosphate) + H2O -> di-trans,octa-cis-undecaprenyl phosphate + Gro-P-Teichoic-peptidoglycan + 2 H+ + di-trans,octa-cis-undecaprenyl diphosphate in the system. polyisoprenyl-major teichoic acid--peptidoglycan teichoic acid transferase, encoded by WP_006059931.1.
- di-trans,octa-cis-undecaprenyl phosphate + UDP-N-acetyl-alpha-D-glucosamine -> N-acetyl-alpha-D-glucosaminyldiphospho-ditrans,octacis-undecaprenol + UMP in the system. undecaprenyl-phosphate N-acetylglucosaminyl 1-phosphate transferase;UDP-N-acetylglucosaminemdashundecaprenyl-phosphate N-acetylglucosaminephosphotransferase (EC 2.7.8.33), encoded by WP_006057933.1.
- CTP + sn-glycerol 3-phosphate + H+ -> CDP-glycerol + diphosphate in the system. glycerol-3-phosphate cytidylyltransferase (EC 2.7.7.39), encoded by WP_006058879.1.

Subsystem: poly(glycerol phosphate) wall teichoic acid biosynthesis